Cyanoamino acid metabolism in Mesosutterella multiformis
Subsystem of 2259133.3 (emmamglass/ProbioticsAndWomensHealth), a genome-scale metabolic model of Mesosutterella multiformis. It holds 5 reactions and 4 genes.
The model file names no subsystems; reactions are grouped by the subsystem or pathway that their identifiers have in BiGG, VMH, KEGG or MetaCyc, so a group may be only a fragment of its pathway.
The model names genes by KEGG entries, such as ges:VT84_22790. These are probably homologs, not this organism's own genes.

1. alpha-Aminopropiononitrile aminohydrolase (rxn15410_c), EC 3.5.5.1
   alpha-Aminopropiononitrile + 2 H2O + H+ <=> D-Alanine + NH3  (cytosol)
   Genes: ges:VT84_22790

2. gamma-Amino-gamma-cyanobutanoate aminohydrolase (rxn15274_c), EC 3.5.5.1
   4-Amino-4-cyanobutanoic acid + 2 H2O <=> D-Glutamate + NH3  (cytosol)
   Genes: ges:VT84_22790

3. (5-Glutamyl)-peptide:amino-acid 5-glutamyltransferase (rxn02791_c), EC 2.3.2.2
   L-3-Cyanoalanine + L-Glutamate <=> gamma-Glutamyl-beta-cyanoalanine + H2O  (cytosol)
   Genes: sutt:SUTMEG_06500 or hpaz:K756_11830

4. (R)-Prunasin beta-D-glucohydrolase (rxn15343_c), EC 3.2.1.118
   H2O + (R)-Prunasin <=> Mandelonitrile + ALPHA-D-GLUCOSE  (cytosol)
   Genes: mfol:DXT68_14260

5. amygdalin beta-glucosidase (rxn15387_c), EC 3.2.1.117
   (R)-Prunasin + ALPHA-D-GLUCOSE <=> (R)-Amygdalin + H2O  (cytosol)
   Genes: mfol:DXT68_14260

Genes: ges:VT84_22790, sutt:SUTMEG_06500, hpaz:K756_11830, mfol:DXT68_14260